One subsystem of Negativibacillus_faecipullorum_corn_gapFilled_adapted (ParkinsonLab/Chicken_microbiome), a genome-scale metabolic model of an organism or community that the file does not name: 4 reactions and 1 gene.

reaction | equation | compartment | EC | gene rule | PMID
1,2-Ethanediol:NAD+ oxidoreductase | NAD + 1,2-Ethanediol <-> H+ + NADH + Glycolaldehyde | cytosol | 1.1.1.77 | k141_653_1017_2189 | -
Propane-1,2-diol:NAD+ oxidoreductase | NAD + 1,2-Propanediol <-> H+ + NADH + L-Lactaldehyde | cytosol | 1.1.1.77 | k141_653_1017_2189 | -
(S)-Propane-1,2-diol:NAD+ oxidoreductase | NAD + (2S)-propane-1,2-diol <-> H+ + NADH + L-Lactaldehyde | cytosol | 1.1.1.77 | k141_653_1017_2189 | -
(R)-Propane-1,2-diol:NAD+ oxidoreductase | NAD + (R)-1,2-Propanediol <-> H+ + NADH + D-Lactaldehyde | cytosol | 1.1.1.77 | k141_653_1017_2189 | -

Subsystem: ethylene glycol degradation